Organism: Homo sapiens

Associated metabolites
PA(18:1(11Z)/20:4(5E,8Z,12Z,14Z)-OH(11R)); PA(18:1(11Z)/20:4(5Z,7E,11Z,14Z)-OH(9)); PA(18:1(11Z)/20:4(5Z,8Z,10E,14Z)-OH(12S)); PA(18:1(11Z)/20:4(5Z,8Z,11Z,13E)+=O(15)); PA(18:1(11Z)/20:4(5Z,8Z,11Z,13E)-OH(15S)); PA(18:1(11Z)/20:4(5Z,8Z,11Z,14Z)); PA(18:1(11Z)/20:4(5Z,8Z,11Z,14Z)-OH(16R)); PA(18:1(11Z)/20:4(5Z,8Z,11Z,14Z)-OH(17)); PA(18:1(11Z)/20:4(5Z,8Z,11Z,14Z)-OH(18R)); PA(18:1(11Z)/20:4(5Z,8Z,11Z,14Z)-OH(19S)); PA(18:1(11Z)/20:4(5Z,8Z,11Z,14Z)-OH(20)); PA(18:1(11Z)/20:4(6E,8Z,11Z,13E)-2OH(5S,15S)); PA(18:1(11Z)/20:4(6E,8Z,11Z,14Z)+=O(5)); PA(18:1(11Z)/20:4(6E,8Z,11Z,14Z)-OH(5S)); PA(18:1(11Z)/20:4(6Z,8E,10E,14Z)-2OH(5S,12R)); PA(18:1(11Z)/20:4(7E,9E,11Z,13E)-3OH(5S,6R,15S)); PA(18:1(11Z)/20:4(8Z,11Z,14Z,17Z)); PA(18:1(11Z)/20:4(8Z,11Z,14Z,17Z)-2OH(5S,6R)); PA(18:1(11Z)/20:5(5Z,8Z,10E,14Z,17Z)-OH(12)); PA(18:1(11Z)/20:5(5Z,8Z,11Z,14Z,16E)-OH(18)); PA(18:1(11Z)/20:5(5Z,8Z,11Z,14Z,16E)-OH(18R)); PA(18:1(11Z)/20:5(5Z,8Z,11Z,14Z,17Z)); PA(18:1(11Z)/20:5(6E,8Z,11Z,14Z,17Z)-OH(5)); PA(18:1(11Z)/20:5(7Z,9Z,11E,13E,17Z)-3OH(5,6,15)); PA(18:1(11Z)/22:0); PA(18:1(11Z)/22:1(13Z)); PA(18:1(11Z)/22:2(13Z,16Z)); PA(18:1(11Z)/22:4(7Z,10Z,13Z,16Z)); PA(18:1(11Z)/22:5(4Z,7Z,10Z,13Z,16Z)); PA(18:1(11Z)/22:5(4Z,7Z,10Z,13Z,19Z)-O(16,17)); PA(18:1(11Z)/22:5(7Z,10Z,13Z,16Z,19Z)); PA(18:1(11Z)/22:6(4Z,7Z,10Z,12E,16Z,19Z)-OH(14)); PA(18:1(11Z)/22:6(4Z,7Z,10Z,13E,15E,19Z)-OH(17)); PA(18:1(11Z)/22:6(4Z,7Z,10Z,13Z,16Z,19Z)); PA(18:1(11Z)/22:6(4Z,7Z,11E,13Z,15E,19Z)-2OH(10S,17)); PA(18:1(11Z)/22:6(4Z,8Z,10Z,13Z,16Z,19Z)-OH(7)); PA(18:1(11Z)/22:6(5Z,7Z,10Z,13Z,16Z,19Z)-OH(4)); PA(18:1(11Z)/22:6(5Z,8E,10Z,13Z,15E,19Z)-2OH(7S, 17S)); PA(18:1(11Z)/24:0); PA(18:1(11Z)/24:1(15Z)); PA(18:1(11Z)/5-iso PGF2VI); PA(18:1(11Z)/6 keto-PGF1alpha); PA(18:1(11Z)/LTE4); PA(18:1(11Z)/PGD1); PA(18:1(11Z)/PGD2); PA(18:1(11Z)/PGE1); PA(18:1(11Z)/PGE2); PA(18:1(11Z)/PGF1alpha); PA(18:1(11Z)/PGF2alpha); PA(18:1(11Z)/PGJ2); PA(18:1(11Z)/TXB2); PA(18:1(12Z)-2OH(9,10)/10:0); PA(18:1(12Z)-2OH(9,10)/12:0); PA(18:1(12Z)-2OH(9,10)/13:0); PA(18:1(12Z)-2OH(9,10)/14:0); PA(18:1(12Z)-2OH(9,10)/14:1(9Z)); PA(18:1(12Z)-2OH(9,10)/15:0); PA(18:1(12Z)-2OH(9,10)/16:0); PA(18:1(12Z)-2OH(9,10)/16:1(9Z)); PA(18:1(12Z)-2OH(9,10)/17:0); PA(18:1(12Z)-2OH(9,10)/18:0); PA(18:1(12Z)-2OH(9,10)/18:1(11Z)); PA(18:1(12Z)-2OH(9,10)/18:1(9Z)); PA(18:1(12Z)-2OH(9,10)/18:2(9Z,11Z)); PA(18:1(12Z)-2OH(9,10)/18:2(9Z,12Z)); PA(18:1(12Z)-2OH(9,10)/18:3(6Z,9Z,12Z)); PA(18:1(12Z)-2OH(9,10)/18:3(9Z,12Z,15Z)); PA(18:1(12Z)-2OH(9,10)/18:4(6Z,9Z,12Z,15Z)); PA(18:1(12Z)-2OH(9,10)/19:0); PA(18:1(12Z)-2OH(9,10)/19:2(10Z,13Z)); PA(18:1(12Z)-2OH(9,10)/20:0); PA(18:1(12Z)-2OH(9,10)/20:1(11Z)); PA(18:1(12Z)-2OH(9,10)/20:2(11Z,14Z)); PA(18:1(12Z)-2OH(9,10)/20:3(5Z,8Z,11Z)); PA(18:1(12Z)-2OH(9,10)/20:3(8Z,11Z,14Z)); PA(18:1(12Z)-2OH(9,10)/20:4(5Z,8Z,11Z,14Z)); PA(18:1(12Z)-2OH(9,10)/20:4(8Z,11Z,14Z,17Z)); PA(18:1(12Z)-2OH(9,10)/20:5(5Z,8Z,11Z,14Z,17Z)); PA(18:1(12Z)-2OH(9,10)/21:0); PA(18:1(12Z)-2OH(9,10)/22:0); PA(18:1(12Z)-2OH(9,10)/22:1(13Z)); PA(18:1(12Z)-2OH(9,10)/22:2(13Z,16Z)); PA(18:1(12Z)-2OH(9,10)/22:4(7Z,10Z,13Z,16Z)); PA(18:1(12Z)-2OH(9,10)/22:5(4Z,7Z,10Z,13Z,16Z)); PA(18:1(12Z)-2OH(9,10)/22:5(7Z,10Z,13Z,16Z,19Z)); PA(18:1(12Z)-2OH(9,10)/22:6(4Z,7Z,10Z,13Z,16Z,19Z)); PA(18:1(12Z)-2OH(9,10)/24:0); PA(18:1(12Z)-2OH(9,10)/24:1(15Z)); PA(18:1(12Z)-2OH(9,10)/2:0); PA(18:1(12Z)-2OH(9,10)/8:0); PA(18:1(12Z)-2OH(9,10)/a-13:0); PA(18:1(12Z)-2OH(9,10)/a-15:0); PA(18:1(12Z)-2OH(9,10)/a-17:0); PA(18:1(12Z)-2OH(9,10)/a-21:0); PA(18:1(12Z)-2OH(9,10)/a-25:0); PA(18:1(12Z)-2OH(9,10)/i-12:0); PA(18:1(12Z)-2OH(9,10)/i-13:0); PA(18:1(12Z)-2OH(9,10)/i-14:0); PA(18:1(12Z)-2OH(9,10)/i-15:0); PA(18:1(12Z)-2OH(9,10)/i-16:0); PA(18:1(12Z)-2OH(9,10)/i-17:0); PA(18:1(12Z)-2OH(9,10)/i-18:0); PA(18:1(12Z)-2OH(9,10)/i-19:0); PA(18:1(12Z)-2OH(9,10)/i-20:0); PA(18:1(12Z)-2OH(9,10)/i-21:0); PA(18:1(12Z)-2OH(9,10)/i-22:0); PA(18:1(12Z)-2OH(9,10)/i-24:0); PA(18:1(12Z)-2OH(9,10)/P-16:0); PA(18:1(12Z)-O(9S,10R)/10:0); PA(18:1(12Z)-O(9S,10R)/12:0); PA(18:1(12Z)-O(9S,10R)/13:0); PA(18:1(12Z)-O(9S,10R)/14:0); PA(18:1(12Z)-O(9S,10R)/14:1(9Z)); PA(18:1(12Z)-O(9S,10R)/15:0); PA(18:1(12Z)-O(9S,10R)/16:0); PA(18:1(12Z)-O(9S,10R)/16:1(9Z)); PA(18:1(12Z)-O(9S,10R)/17:0); PA(18:1(12Z)-O(9S,10R)/18:0); PA(18:1(12Z)-O(9S,10R)/18:1(11Z)); PA(18:1(12Z)-O(9S,10R)/18:1(9Z)); PA(18:1(12Z)-O(9S,10R)/18:2(9Z,11Z)); PA(18:1(12Z)-O(9S,10R)/18:2(9Z,12Z)); PA(18:1(12Z)-O(9S,10R)/18:3(6Z,9Z,12Z)); PA(18:1(12Z)-O(9S,10R)/18:3(9Z,12Z,15Z)); PA(18:1(12Z)-O(9S,10R)/18:4(6Z,9Z,12Z,15Z)); PA(18:1(12Z)-O(9S,10R)/19:0); PA(18:1(12Z)-O(9S,10R)/19:2(10Z,13Z)); PA(18:1(12Z)-O(9S,10R)/20:0); PA(18:1(12Z)-O(9S,10R)/20:1(11Z)); PA(18:1(12Z)-O(9S,10R)/20:2(11Z,14Z)); PA(18:1(12Z)-O(9S,10R)/20:3(5Z,8Z,11Z)); PA(18:1(12Z)-O(9S,10R)/20:3(8Z,11Z,14Z)); PA(18:1(12Z)-O(9S,10R)/20:4(5Z,8Z,11Z,14Z)); PA(18:1(12Z)-O(9S,10R)/20:4(8Z,11Z,14Z,17Z)); PA(18:1(12Z)-O(9S,10R)/20:5(5Z,8Z,11Z,14Z,17Z)); PA(18:1(12Z)-O(9S,10R)/21:0); PA(18:1(12Z)-O(9S,10R)/22:0); PA(18:1(12Z)-O(9S,10R)/22:1(13Z)); PA(18:1(12Z)-O(9S,10R)/22:2(13Z,16Z)); PA(18:1(12Z)-O(9S,10R)/22:4(7Z,10Z,13Z,16Z)); PA(18:1(12Z)-O(9S,10R)/22:5(4Z,7Z,10Z,13Z,16Z)); PA(18:1(12Z)-O(9S,10R)/22:5(7Z,10Z,13Z,16Z,19Z)); PA(18:1(12Z)-O(9S,10R)/22:6(4Z,7Z,10Z,13Z,16Z,19Z)); PA(18:1(12Z)-O(9S,10R)/24:0); PA(18:1(12Z)-O(9S,10R)/24:1(15Z)); PA(18:1(12Z)-O(9S,10R)/2:0); PA(18:1(12Z)-O(9S,10R)/8:0); PA(18:1(12Z)-O(9S,10R)/a-13:0); PA(18:1(12Z)-O(9S,10R)/a-15:0); PA(18:1(12Z)-O(9S,10R)/a-17:0); PA(18:1(12Z)-O(9S,10R)/a-21:0); PA(18:1(12Z)-O(9S,10R)/a-25:0); PA(18:1(12Z)-O(9S,10R)/i-12:0); PA(18:1(12Z)-O(9S,10R)/i-13:0); PA(18:1(12Z)-O(9S,10R)/i-14:0); PA(18:1(12Z)-O(9S,10R)/i-15:0); PA(18:1(12Z)-O(9S,10R)/i-16:0); PA(18:1(12Z)-O(9S,10R)/i-17:0); PA(18:1(12Z)-O(9S,10R)/i-18:0); PA(18:1(12Z)-O(9S,10R)/i-19:0); PA(18:1(12Z)-O(9S,10R)/i-20:0); PA(18:1(12Z)-O(9S,10R)/i-21:0); PA(18:1(12Z)-O(9S,10R)/i-22:0); PA(18:1(12Z)-O(9S,10R)/i-24:0); PA(18:1(12Z)-O(9S,10R)/P-16:0); PA(18:1(9Z)-O(12,13)/10:0); PA(18:1(9Z)-O(12,13)/12:0); PA(18:1(9Z)-O(12,13)/13:0); PA(18:1(9Z)-O(12,13)/14:0); PA(18:1(9Z)-O(12,13)/14:1(9Z)); PA(18:1(9Z)-O(12,13)/15:0); PA(18:1(9Z)-O(12,13)/16:0); PA(18:1(9Z)-O(12,13)/16:1(9Z)); PA(18:1(9Z)-O(12,13)/17:0); PA(18:1(9Z)-O(12,13)/18:0); PA(18:1(9Z)-O(12,13)/18:1(11Z)); PA(18:1(9Z)-O(12,13)/18:1(9Z)); PA(18:1(9Z)-O(12,13)/18:2(9Z,11Z)); PA(18:1(9Z)-O(12,13)/18:2(9Z,12Z)); PA(18:1(9Z)-O(12,13)/18:3(6Z,9Z,12Z)); PA(18:1(9Z)-O(12,13)/18:3(9Z,12Z,15Z)); PA(18:1(9Z)-O(12,13)/18:4(6Z,9Z,12Z,15Z)); PA(18:1(9Z)-O(12,13)/19:0); PA(18:1(9Z)-O(12,13)/19:2(10Z,13Z)); PA(18:1(9Z)-O(12,13)/20:0); PA(18:1(9Z)-O(12,13)/20:1(11Z)); PA(18:1(9Z)-O(12,13)/20:2(11Z,14Z)); PA(18:1(9Z)-O(12,13)/20:3(5Z,8Z,11Z)); PA(18:1(9Z)-O(12,13)/20:3(8Z,11Z,14Z)); PA(18:1(9Z)-O(12,13)/20:4(5Z,8Z,11Z,14Z)); PA(18:1(9Z)-O(12,13)/20:4(8Z,11Z,14Z,17Z)); PA(18:1(9Z)-O(12,13)/20:5(5Z,8Z,11Z,14Z,17Z)); PA(18:1(9Z)-O(12,13)/21:0); PA(18:1(9Z)-O(12,13)/22:0); PA(18:1(9Z)-O(12,13)/22:1(13Z)); PA(18:1(9Z)-O(12,13)/22:2(13Z,16Z)); PA(18:1(9Z)-O(12,13)/22:4(7Z,10Z,13Z,16Z)); PA(18:1(9Z)-O(12,13)/22:5(4Z,7Z,10Z,13Z,16Z)); PA(18:1(9Z)-O(12,13)/22:5(7Z,10Z,13Z,16Z,19Z)); PA(18:1(9Z)-O(12,13)/22:6(4Z,7Z,10Z,13Z,16Z,19Z)); PA(18:1(9Z)-O(12,13)/24:0); PA(18:1(9Z)-O(12,13)/24:1(15Z)); PA(18:1(9Z)-O(12,13)/2:0); PA(18:1(9Z)-O(12,13)/8:0); PA(18:1(9Z)-O(12,13)/a-13:0); PA(18:1(9Z)-O(12,13)/a-15:0); PA(18:1(9Z)-O(12,13)/a-17:0); PA(18:1(9Z)-O(12,13)/a-21:0); PA(18:1(9Z)-O(12,13)/a-25:0); PA(18:1(9Z)-O(12,13)/i-12:0); PA(18:1(9Z)-O(12,13)/i-13:0); PA(18:1(9Z)-O(12,13)/i-14:0); PA(18:1(9Z)-O(12,13)/i-15:0); PA(18:1(9Z)-O(12,13)/i-16:0); PA(18:1(9Z)-O(12,13)/i-17:0); PA(18:1(9Z)-O(12,13)/i-18:0); PA(18:1(9Z)-O(12,13)/i-19:0); PA(18:1(9Z)-O(12,13)/i-20:0); PA(18:1(9Z)-O(12,13)/i-21:0); PA(18:1(9Z)-O(12,13)/i-22:0); PA(18:1(9Z)-O(12,13)/i-24:0); PA(18:1(9Z)-O(12,13)/P-16:0); PA(18:1(9Z)/14:0); PA(18:1(9Z)/14:1(9Z)); PA(18:1(9Z)/15:0); PA(18:1(9Z)/16:0); PA(18:1(9Z)/16:1(9Z)); PA(18:1(9Z)/18:0); PA(18:1(9Z)/18:1(12Z)-2OH(9,10)); PA(18:1(9Z)/18:1(12Z)-O(9S,10R)); PA(18:1(9Z)/18:1(9Z)-O(12,13)); PA(18:1(9Z)/18:2(10E,12Z)+=O(9)); PA(18:1(9Z)/18:2(9Z,11E)+=O(13)); PA(18:1(9Z)/18:2(9Z,12Z)); PA(18:1(9Z)/18:3(10,12,15)-OH(9)); PA(18:1(9Z)/18:3(6Z,9Z,12Z)); PA(18:1(9Z)/18:3(9,11,15)-OH(13)); PA(18:1(9Z)/18:3(9Z,12Z,15Z)); PA(18:1(9Z)/18:4(6Z,9Z,12Z,15Z)); PA(18:1(9Z)/20:0); PA(18:1(9Z)/20:1(11Z)); PA(18:1(9Z)/20:2(11Z,14Z)); PA(18:1(9Z)/20:3(5Z,11Z,14Z)-O(8,9)); PA(18:1(9Z)/20:3(5Z,8Z,11Z)); PA(18:1(9Z)/20:3(5Z,8Z,11Z)-O(14R,15S)); PA(18:1(9Z)/20:3(5Z,8Z,14Z)-O(11S,12R)); PA(18:1(9Z)/20:3(6,8,11)-OH(5)); PA(18:1(9Z)/20:3(8Z,11Z,14Z)); PA(18:1(9Z)/20:3(8Z,11Z,14Z)-2OH(5,6)); PA(18:1(9Z)/20:3(8Z,11Z,14Z)-O(5,6)); PA(18:1(9Z)/20:4(5E,8Z,12Z,14Z)-OH(11R)); PA(18:1(9Z)/20:4(5Z,7E,11Z,14Z)-OH(9)); PA(18:1(9Z)/20:4(5Z,8Z,10E,14Z)-OH(12S)); PA(18:1(9Z)/20:4(5Z,8Z,11Z,13E)+=O(15)); PA(18:1(9Z)/20:4(5Z,8Z,11Z,13E)-OH(15S)); PA(18:1(9Z)/20:4(5Z,8Z,11Z,14Z)); PA(18:1(9Z)/20:4(5Z,8Z,11Z,14Z)-OH(16R)); PA(18:1(9Z)/20:4(5Z,8Z,11Z,14Z)-OH(17)); PA(18:1(9Z)/20:4(5Z,8Z,11Z,14Z)-OH(18R)); PA(18:1(9Z)/20:4(5Z,8Z,11Z,14Z)-OH(19S)); PA(18:1(9Z)/20:4(5Z,8Z,11Z,14Z)-OH(20)); PA(18:1(9Z)/20:4(6E,8Z,11Z,13E)-2OH(5S,15S)); PA(18:1(9Z)/20:4(6E,8Z,11Z,14Z)+=O(5)); PA(18:1(9Z)/20:4(6E,8Z,11Z,14Z)-OH(5S)); PA(18:1(9Z)/20:4(6Z,8E,10E,14Z)-2OH(5S,12R)); PA(18:1(9Z)/20:4(7E,9E,11Z,13E)-3OH(5S,6R,15S)); PA(18:1(9Z)/20:4(8Z,11Z,14Z,17Z)); PA(18:1(9Z)/20:4(8Z,11Z,14Z,17Z)-2OH(5S,6R)); PA(18:1(9Z)/20:5(5Z,8Z,10E,14Z,17Z)-OH(12)); PA(18:1(9Z)/20:5(5Z,8Z,11Z,14Z,16E)-OH(18)); PA(18:1(9Z)/20:5(5Z,8Z,11Z,14Z,16E)-OH(18R)); PA(18:1(9Z)/20:5(5Z,8Z,11Z,14Z,17Z)); PA(18:1(9Z)/20:5(6E,8Z,11Z,14Z,17Z)-OH(5)); PA(18:1(9Z)/20:5(7Z,9Z,11E,13E,17Z)-3OH(5,6,15)); PA(18:1(9Z)/22:0); PA(18:1(9Z)/22:1(13Z)); PA(18:1(9Z)/22:2(13Z,16Z)); PA(18:1(9Z)/22:4(7Z,10Z,13Z,16Z)); PA(18:1(9Z)/22:5(4Z,7Z,10Z,13Z,16Z)); PA(18:1(9Z)/22:5(4Z,7Z,10Z,13Z,19Z)-O(16,17)); PA(18:1(9Z)/22:5(7Z,10Z,13Z,16Z,19Z)); PA(18:1(9Z)/22:6(4Z,7Z,10Z,12E,16Z,19Z)-OH(14)); PA(18:1(9Z)/22:6(4Z,7Z,10Z,13E,15E,19Z)-OH(17)); PA(18:1(9Z)/22:6(4Z,7Z,10Z,13Z,16Z,19Z)); PA(18:1(9Z)/22:6(4Z,7Z,11E,13Z,15E,19Z)-2OH(10S,17)); PA(18:1(9Z)/22:6(4Z,8Z,10Z,13Z,16Z,19Z)-OH(7)); PA(18:1(9Z)/22:6(5Z,7Z,10Z,13Z,16Z,19Z)-OH(4)); PA(18:1(9Z)/22:6(5Z,8E,10Z,13Z,15E,19Z)-2OH(7S, 17S)); PA(18:1(9Z)/24:0); PA(18:1(9Z)/24:1(15Z)); PA(18:1(9Z)/5-iso PGF2VI); PA(18:1(9Z)/6 keto-PGF1alpha); PA(18:1(9Z)/LTE4); PA(18:1(9Z)/PGD1); PA(18:1(9Z)/PGD2); PA(18:1(9Z)/PGE1); PA(18:1(9Z)/PGE2); PA(18:1(9Z)/PGF1alpha); PA(18:1(9Z)/PGF2alpha); PA(18:1(9Z)/PGJ2); PA(18:1(9Z)/TXB2); PA(18:2(10E,12Z)+=O(9)/10:0); PA(18:2(10E,12Z)+=O(9)/12:0); PA(18:2(10E,12Z)+=O(9)/13:0); PA(18:2(10E,12Z)+=O(9)/14:0); PA(18:2(10E,12Z)+=O(9)/14:1(9Z)); PA(18:2(10E,12Z)+=O(9)/15:0); PA(18:2(10E,12Z)+=O(9)/16:0); PA(18:2(10E,12Z)+=O(9)/16:1(9Z)); PA(18:2(10E,12Z)+=O(9)/17:0); PA(18:2(10E,12Z)+=O(9)/18:0); PA(18:2(10E,12Z)+=O(9)/18:1(11Z)); PA(18:2(10E,12Z)+=O(9)/18:1(9Z)); PA(18:2(10E,12Z)+=O(9)/18:2(9Z,11Z)); PA(18:2(10E,12Z)+=O(9)/18:2(9Z,12Z)); PA(18:2(10E,12Z)+=O(9)/18:3(6Z,9Z,12Z)); PA(18:2(10E,12Z)+=O(9)/18:3(9Z,12Z,15Z)); PA(18:2(10E,12Z)+=O(9)/18:4(6Z,9Z,12Z,15Z)); PA(18:2(10E,12Z)+=O(9)/19:0); PA(18:2(10E,12Z)+=O(9)/19:2(10Z,13Z)); PA(18:2(10E,12Z)+=O(9)/20:0); PA(18:2(10E,12Z)+=O(9)/20:1(11Z)); PA(18:2(10E,12Z)+=O(9)/20:2(11Z,14Z)); PA(18:2(10E,12Z)+=O(9)/20:3(5Z,8Z,11Z)); PA(18:2(10E,12Z)+=O(9)/20:3(8Z,11Z,14Z)); PA(18:2(10E,12Z)+=O(9)/20:4(5Z,8Z,11Z,14Z)); PA(18:2(10E,12Z)+=O(9)/20:4(8Z,11Z,14Z,17Z)); PA(18:2(10E,12Z)+=O(9)/20:5(5Z,8Z,11Z,14Z,17Z)); PA(18:2(10E,12Z)+=O(9)/21:0); PA(18:2(10E,12Z)+=O(9)/22:0); PA(18:2(10E,12Z)+=O(9)/22:1(13Z)); PA(18:2(10E,12Z)+=O(9)/22:2(13Z,16Z)); PA(18:2(10E,12Z)+=O(9)/22:4(7Z,10Z,13Z,16Z)); PA(18:2(10E,12Z)+=O(9)/22:5(4Z,7Z,10Z,13Z,16Z)); PA(18:2(10E,12Z)+=O(9)/22:5(7Z,10Z,13Z,16Z,19Z)); PA(18:2(10E,12Z)+=O(9)/22:6(4Z,7Z,10Z,13Z,16Z,19Z)); PA(18:2(10E,12Z)+=O(9)/24:0); PA(18:2(10E,12Z)+=O(9)/24:1(15Z)); PA(18:2(10E,12Z)+=O(9)/2:0); PA(18:2(10E,12Z)+=O(9)/8:0); PA(18:2(10E,12Z)+=O(9)/a-13:0); PA(18:2(10E,12Z)+=O(9)/a-15:0); PA(18:2(10E,12Z)+=O(9)/a-17:0); PA(18:2(10E,12Z)+=O(9)/a-21:0); PA(18:2(10E,12Z)+=O(9)/a-25:0); PA(18:2(10E,12Z)+=O(9)/i-12:0); PA(18:2(10E,12Z)+=O(9)/i-13:0); PA(18:2(10E,12Z)+=O(9)/i-14:0); PA(18:2(10E,12Z)+=O(9)/i-15:0); PA(18:2(10E,12Z)+=O(9)/i-16:0); PA(18:2(10E,12Z)+=O(9)/i-17:0); PA(18:2(10E,12Z)+=O(9)/i-18:0); PA(18:2(10E,12Z)+=O(9)/i-19:0); PA(18:2(10E,12Z)+=O(9)/i-20:0); PA(18:2(10E,12Z)+=O(9)/i-21:0); PA(18:2(10E,12Z)+=O(9)/i-22:0); PA(18:2(10E,12Z)+=O(9)/i-24:0); PA(18:2(10E,12Z)+=O(9)/P-16:0); PA(18:2(9Z,11E)+=O(13)/10:0); PA(18:2(9Z,11E)+=O(13)/12:0); PA(18:2(9Z,11E)+=O(13)/13:0); PA(18:2(9Z,11E)+=O(13)/14:0); PA(18:2(9Z,11E)+=O(13)/14:1(9Z)); PA(18:2(9Z,11E)+=O(13)/15:0); PA(18:2(9Z,11E)+=O(13)/16:0); PA(18:2(9Z,11E)+=O(13)/16:1(9Z)); PA(18:2(9Z,11E)+=O(13)/17:0); PA(18:2(9Z,11E)+=O(13)/18:0); PA(18:2(9Z,11E)+=O(13)/18:1(11Z)); PA(18:2(9Z,11E)+=O(13)/18:1(9Z)); PA(18:2(9Z,11E)+=O(13)/18:2(9Z,11Z)); PA(18:2(9Z,11E)+=O(13)/18:2(9Z,12Z)); PA(18:2(9Z,11E)+=O(13)/18:3(6Z,9Z,12Z)); PA(18:2(9Z,11E)+=O(13)/18:3(9Z,12Z,15Z)); PA(18:2(9Z,11E)+=O(13)/18:4(6Z,9Z,12Z,15Z)); PA(18:2(9Z,11E)+=O(13)/19:0); PA(18:2(9Z,11E)+=O(13)/19:2(10Z,13Z)); PA(18:2(9Z,11E)+=O(13)/20:0); PA(18:2(9Z,11E)+=O(13)/20:1(11Z)); PA(18:2(9Z,11E)+=O(13)/20:2(11Z,14Z)); PA(18:2(9Z,11E)+=O(13)/20:3(5Z,8Z,11Z)); PA(18:2(9Z,11E)+=O(13)/20:3(8Z,11Z,14Z)); PA(18:2(9Z,11E)+=O(13)/20:4(5Z,8Z,11Z,14Z)); PA(18:2(9Z,11E)+=O(13)/20:4(8Z,11Z,14Z,17Z)); PA(18:2(9Z,11E)+=O(13)/20:5(5Z,8Z,11Z,14Z,17Z)); PA(18:2(9Z,11E)+=O(13)/21:0); PA(18:2(9Z,11E)+=O(13)/22:0); PA(18:2(9Z,11E)+=O(13)/22:1(13Z)); PA(18:2(9Z,11E)+=O(13)/22:2(13Z,16Z)); PA(18:2(9Z,11E)+=O(13)/22:4(7Z,10Z,13Z,16Z)); PA(18:2(9Z,11E)+=O(13)/22:5(4Z,7Z,10Z,13Z,16Z)); PA(18:2(9Z,11E)+=O(13)/22:5(7Z,10Z,13Z,16Z,19Z)); PA(18:2(9Z,11E)+=O(13)/22:6(4Z,7Z,10Z,13Z,16Z,19Z)); PA(18:2(9Z,11E)+=O(13)/24:0); PA(18:2(9Z,11E)+=O(13)/24:1(15Z)); PA(18:2(9Z,11E)+=O(13)/2:0); PA(18:2(9Z,11E)+=O(13)/8:0); PA(18:2(9Z,11E)+=O(13)/a-13:0); PA(18:2(9Z,11E)+=O(13)/a-15:0); PA(18:2(9Z,11E)+=O(13)/a-17:0); PA(18:2(9Z,11E)+=O(13)/a-21:0); PA(18:2(9Z,11E)+=O(13)/a-25:0); PA(18:2(9Z,11E)+=O(13)/i-12:0); PA(18:2(9Z,11E)+=O(13)/i-13:0); PA(18:2(9Z,11E)+=O(13)/i-14:0); PA(18:2(9Z,11E)+=O(13)/i-15:0); PA(18:2(9Z,11E)+=O(13)/i-16:0); PA(18:2(9Z,11E)+=O(13)/i-17:0); PA(18:2(9Z,11E)+=O(13)/i-18:0); PA(18:2(9Z,11E)+=O(13)/i-19:0); PA(18:2(9Z,11E)+=O(13)/i-20:0); PA(18:2(9Z,11E)+=O(13)/i-21:0); PA(18:2(9Z,11E)+=O(13)/i-22:0); PA(18:2(9Z,11E)+=O(13)/i-24:0); PA(18:2(9Z,11E)+=O(13)/P-16:0); PA(18:2(9Z,11Z)/18:1(12Z)-2OH(9,10)); PA(18:2(9Z,11Z)/18:1(12Z)-O(9S,10R)); PA(18:2(9Z,11Z)/18:1(9Z)-O(12,13)); PA(18:2(9Z,11Z)/18:2(10E,12Z)+=O(9)); PA(18:2(9Z,11Z)/18:2(9Z,11E)+=O(13)); PA(18:2(9Z,11Z)/18:3(10,12,15)-OH(9)); PA(18:2(9Z,11Z)/18:3(9,11,15)-OH(13)); PA(18:2(9Z,11Z)/20:3(5Z,11Z,14Z)-O(8,9)); PA(18:2(9Z,11Z)/20:3(5Z,8Z,11Z)-O(14R,15S)); PA(18:2(9Z,11Z)/20:3(5Z,8Z,14Z)-O(11S,12R)); PA(18:2(9Z,11Z)/20:3(6,8,11)-OH(5)); PA(18:2(9Z,11Z)/20:3(8Z,11Z,14Z)-2OH(5,6)); PA(18:2(9Z,11Z)/20:3(8Z,11Z,14Z)-O(5,6)); PA(18:2(9Z,11Z)/20:4(5E,8Z,12Z,14Z)-OH(11R)); PA(18:2(9Z,11Z)/20:4(5Z,7E,11Z,14Z)-OH(9)); PA(18:2(9Z,11Z)/20:4(5Z,8Z,10E,14Z)-OH(12S)); PA(18:2(9Z,11Z)/20:4(5Z,8Z,11Z,13E)+=O(15)); PA(18:2(9Z,11Z)/20:4(5Z,8Z,11Z,13E)-OH(15S)); PA(18:2(9Z,11Z)/20:4(5Z,8Z,11Z,14Z)-OH(16R)); PA(18:2(9Z,11Z)/20:4(5Z,8Z,11Z,14Z)-OH(17)); PA(18:2(9Z,11Z)/20:4(5Z,8Z,11Z,14Z)-OH(18R)); PA(18:2(9Z,11Z)/20:4(5Z,8Z,11Z,14Z)-OH(19S)); PA(18:2(9Z,11Z)/20:4(5Z,8Z,11Z,14Z)-OH(20)); PA(18:2(9Z,11Z)/20:4(6E,8Z,11Z,13E)-2OH(5S,15S)); PA(18:2(9Z,11Z)/20:4(6E,8Z,11Z,14Z)+=O(5)); PA(18:2(9Z,11Z)/20:4(6E,8Z,11Z,14Z)-OH(5S)); PA(18:2(9Z,11Z)/20:4(6Z,8E,10E,14Z)-2OH(5S,12R)); PA(18:2(9Z,11Z)/20:4(7E,9E,11Z,13E)-3OH(5S,6R,15S)); PA(18:2(9Z,11Z)/20:4(8Z,11Z,14Z,17Z)-2OH(5S,6R)); PA(18:2(9Z,11Z)/20:5(5Z,8Z,10E,14Z,17Z)-OH(12)); PA(18:2(9Z,11Z)/20:5(5Z,8Z,11Z,14Z,16E)-OH(18)); PA(18:2(9Z,11Z)/20:5(5Z,8Z,11Z,14Z,16E)-OH(18R)); PA(18:2(9Z,11Z)/20:5(6E,8Z,11Z,14Z,17Z)-OH(5)); PA(18:2(9Z,11Z)/20:5(7Z,9Z,11E,13E,17Z)-3OH(5,6,15)); PA(18:2(9Z,11Z)/22:5(4Z,7Z,10Z,13Z,19Z)-O(16,17)); PA(18:2(9Z,11Z)/22:6(4Z,7Z,10Z,12E,16Z,19Z)-OH(14)); PA(18:2(9Z,11Z)/22:6(4Z,7Z,10Z,13E,15E,19Z)-OH(17)); PA(18:2(9Z,11Z)/22:6(4Z,7Z,11E,13Z,15E,19Z)-2OH(10S,17)); PA(18:2(9Z,11Z)/22:6(4Z,8Z,10Z,13Z,16Z,19Z)-OH(7)); PA(18:2(9Z,11Z)/22:6(5Z,7Z,10Z,13Z,16Z,19Z)-OH(4)); PA(18:2(9Z,11Z)/22:6(5Z,8E,10Z,13Z,15E,19Z)-2OH(7S, 17S)); PA(18:2(9Z,11Z)/5-iso PGF2VI); PA(18:2(9Z,11Z)/6 keto-PGF1alpha); PA(18:2(9Z,11Z)/LTE4); PA(18:2(9Z,11Z)/PGD1); PA(18:2(9Z,11Z)/PGD2); PA(18:2(9Z,11Z)/PGE1); PA(18:2(9Z,11Z)/PGE2); PA(18:2(9Z,11Z)/PGF1alpha); PA(18:2(9Z,11Z)/PGF2alpha); PA(18:2(9Z,11Z)/PGJ2); PA(18:2(9Z,11Z)/TXB2); PA(18:2(9Z,12Z)/14:0); PA(18:2(9Z,12Z)/14:1(9Z)); PA(18:2(9Z,12Z)/15:0); PA(18:2(9Z,12Z)/16:0); PA(18:2(9Z,12Z)/16:1(9Z)); PA(18:2(9Z,12Z)/18:0); PA(18:2(9Z,12Z)/18:1(11Z)); PA(18:2(9Z,12Z)/18:1(12Z)-2OH(9,10)); PA(18:2(9Z,12Z)/18:1(12Z)-O(9S,10R)); PA(18:2(9Z,12Z)/18:1(9Z)); PA(18:2(9Z,12Z)/18:1(9Z)-O(12,13)); PA(18:2(9Z,12Z)/18:2(10E,12Z)+=O(9)); PA(18:2(9Z,12Z)/18:2(9Z,11E)+=O(13)); PA(18:2(9Z,12Z)/18:2(9Z,12Z)); PA(18:2(9Z,12Z)/18:3(10,12,15)-OH(9)); PA(18:2(9Z,12Z)/18:3(6Z,9Z,12Z)); PA(18:2(9Z,12Z)/18:3(9,11,15)-OH(13)); PA(18:2(9Z,12Z)/18:3(9Z,12Z,15Z)); PA(18:2(9Z,12Z)/18:4(6Z,9Z,12Z,15Z)); PA(18:2(9Z,12Z)/20:0); PA(18:2(9Z,12Z)/20:1(11Z)); PA(18:2(9Z,12Z)/20:2(11Z,14Z)); PA(18:2(9Z,12Z)/20:3(5Z,11Z,14Z)-O(8,9)); PA(18:2(9Z,12Z)/20:3(5Z,8Z,11Z)); PA(18:2(9Z,12Z)/20:3(5Z,8Z,11Z)-O(14R,15S)); PA(18:2(9Z,12Z)/20:3(5Z,8Z,14Z)-O(11S,12R)); PA(18:2(9Z,12Z)/20:3(6,8,11)-OH(5)); PA(18:2(9Z,12Z)/20:3(8Z,11Z,14Z)); PA(18:2(9Z,12Z)/20:3(8Z,11Z,14Z)-2OH(5,6)); PA(18:2(9Z,12Z)/20:3(8Z,11Z,14Z)-O(5,6)); PA(18:2(9Z,12Z)/20:4(5E,8Z,12Z,14Z)-OH(11R)); PA(18:2(9Z,12Z)/20:4(5Z,7E,11Z,14Z)-OH(9)); PA(18:2(9Z,12Z)/20:4(5Z,8Z,10E,14Z)-OH(12S)); PA(18:2(9Z,12Z)/20:4(5Z,8Z,11Z,13E)+=O(15)); PA(18:2(9Z,12Z)/20:4(5Z,8Z,11Z,13E)-OH(15S)); PA(18:2(9Z,12Z)/20:4(5Z,8Z,11Z,14Z)); PA(18:2(9Z,12Z)/20:4(5Z,8Z,11Z,14Z)-OH(16R)); PA(18:2(9Z,12Z)/20:4(5Z,8Z,11Z,14Z)-OH(17)); PA(18:2(9Z,12Z)/20:4(5Z,8Z,11Z,14Z)-OH(18R)); PA(18:2(9Z,12Z)/20:4(5Z,8Z,11Z,14Z)-OH(19S)); PA(18:2(9Z,12Z)/20:4(5Z,8Z,11Z,14Z)-OH(20)); PA(18:2(9Z,12Z)/20:4(6E,8Z,11Z,13E)-2OH(5S,15S)); PA(18:2(9Z,12Z)/20:4(6E,8Z,11Z,14Z)+=O(5)); PA(18:2(9Z,12Z)/20:4(6E,8Z,11Z,14Z)-OH(5S)); PA(18:2(9Z,12Z)/20:4(6Z,8E,10E,14Z)-2OH(5S,12R)); PA(18:2(9Z,12Z)/20:4(7E,9E,11Z,13E)-3OH(5S,6R,15S)); PA(18:2(9Z,12Z)/20:4(8Z,11Z,14Z,17Z)); PA(18:2(9Z,12Z)/20:4(8Z,11Z,14Z,17Z)-2OH(5S,6R)); PA(18:2(9Z,12Z)/20:5(5Z,8Z,10E,14Z,17Z)-OH(12)); PA(18:2(9Z,12Z)/20:5(5Z,8Z,11Z,14Z,16E)-OH(18)); PA(18:2(9Z,12Z)/20:5(5Z,8Z,11Z,14Z,16E)-OH(18R)); PA(18:2(9Z,12Z)/20:5(5Z,8Z,11Z,14Z,17Z)); PA(18:2(9Z,12Z)/20:5(6E,8Z,11Z,14Z,17Z)-OH(5)); PA(18:2(9Z,12Z)/20:5(7Z,9Z,11E,13E,17Z)-3OH(5,6,15)); PA(18:2(9Z,12Z)/22:0); PA(18:2(9Z,12Z)/22:1(13Z)); PA(18:2(9Z,12Z)/22:2(13Z,16Z)); PA(18:2(9Z,12Z)/22:4(7Z,10Z,13Z,16Z)); PA(18:2(9Z,12Z)/22:5(4Z,7Z,10Z,13Z,16Z)); PA(18:2(9Z,12Z)/22:5(4Z,7Z,10Z,13Z,19Z)-O(16,17)); PA(18:2(9Z,12Z)/22:5(7Z,10Z,13Z,16Z,19Z)); PA(18:2(9Z,12Z)/22:6(4Z,7Z,10Z,12E,16Z,19Z)-OH(14)); PA(18:2(9Z,12Z)/22:6(4Z,7Z,10Z,13E,15E,19Z)-OH(17)); PA(18:2(9Z,12Z)/22:6(4Z,7Z,10Z,13Z,16Z,19Z)); PA(18:2(9Z,12Z)/22:6(4Z,7Z,11E,13Z,15E,19Z)-2OH(10S,17)); PA(18:2(9Z,12Z)/22:6(4Z,8Z,10Z,13Z,16Z,19Z)-OH(7)); PA(18:2(9Z,12Z)/22:6(5Z,7Z,10Z,13Z,16Z,19Z)-OH(4)); PA(18:2(9Z,12Z)/22:6(5Z,8E,10Z,13Z,15E,19Z)-2OH(7S, 17S)); PA(18:2(9Z,12Z)/24:0); PA(18:2(9Z,12Z)/24:1(15Z)); PA(18:2(9Z,12Z)/5-iso PGF2VI); PA(18:2(9Z,12Z)/6 keto-PGF1alpha); PA(18:2(9Z,12Z)/LTE4); PA(18:2(9Z,12Z)/PGD1); PA(18:2(9Z,12Z)/PGD2); PA(18:2(9Z,12Z)/PGE1); PA(18:2(9Z,12Z)/PGE2); PA(18:2(9Z,12Z)/PGF1alpha); PA(18:2(9Z,12Z)/PGF2alpha); PA(18:2(9Z,12Z)/PGJ2); PA(18:2(9Z,12Z)/TXB2); PA(18:3(10,12,15)-OH(9)/10:0); PA(18:3(10,12,15)-OH(9)/12:0); PA(18:3(10,12,15)-OH(9)/13:0); PA(18:3(10,12,15)-OH(9)/14:0); PA(18:3(10,12,15)-OH(9)/14:1(9Z)); PA(18:3(10,12,15)-OH(9)/15:0); PA(18:3(10,12,15)-OH(9)/16:0); PA(18:3(10,12,15)-OH(9)/16:1(9Z)); PA(18:3(10,12,15)-OH(9)/17:0); PA(18:3(10,12,15)-OH(9)/18:0); PA(18:3(10,12,15)-OH(9)/18:1(11Z)); PA(18:3(10,12,15)-OH(9)/18:1(9Z)); PA(18:3(10,12,15)-OH(9)/18:2(9Z,11Z)); PA(18:3(10,12,15)-OH(9)/18:2(9Z,12Z)); PA(18:3(10,12,15)-OH(9)/18:3(6Z,9Z,12Z)); PA(18:3(10,12,15)-OH(9)/18:3(9Z,12Z,15Z)); PA(18:3(10,12,15)-OH(9)/18:4(6Z,9Z,12Z,15Z)); PA(18:3(10,12,15)-OH(9)/19:0); PA(18:3(10,12,15)-OH(9)/19:2(10Z,13Z)); PA(18:3(10,12,15)-OH(9)/20:0); PA(18:3(10,12,15)-OH(9)/20:1(11Z)); PA(18:3(10,12,15)-OH(9)/20:2(11Z,14Z)); PA(18:3(10,12,15)-OH(9)/20:3(5Z,8Z,11Z)); PA(18:3(10,12,15)-OH(9)/20:3(8Z,11Z,14Z)); PA(18:3(10,12,15)-OH(9)/20:4(5Z,8Z,11Z,14Z)); PA(18:3(10,12,15)-OH(9)/20:4(8Z,11Z,14Z,17Z)); PA(18:3(10,12,15)-OH(9)/20:5(5Z,8Z,11Z,14Z,17Z)); PA(18:3(10,12,15)-OH(9)/21:0); PA(18:3(10,12,15)-OH(9)/22:0); PA(18:3(10,12,15)-OH(9)/22:1(13Z)); PA(18:3(10,12,15)-OH(9)/22:2(13Z,16Z)); PA(18:3(10,12,15)-OH(9)/22:4(7Z,10Z,13Z,16Z)); PA(18:3(10,12,15)-OH(9)/22:5(4Z,7Z,10Z,13Z,16Z)); PA(18:3(10,12,15)-OH(9)/22:5(7Z,10Z,13Z,16Z,19Z)); PA(18:3(10,12,15)-OH(9)/22:6(4Z,7Z,10Z,13Z,16Z,19Z)); PA(18:3(10,12,15)-OH(9)/24:0); PA(18:3(10,12,15)-OH(9)/24:1(15Z)); PA(18:3(10,12,15)-OH(9)/2:0); PA(18:3(10,12,15)-OH(9)/8:0); PA(18:3(10,12,15)-OH(9)/a-13:0); PA(18:3(10,12,15)-OH(9)/a-15:0); PA(18:3(10,12,15)-OH(9)/a-17:0); PA(18:3(10,12,15)-OH(9)/a-21:0); PA(18:3(10,12,15)-OH(9)/a-25:0); PA(18:3(10,12,15)-OH(9)/i-12:0); PA(18:3(10,12,15)-OH(9)/i-13:0); PA(18:3(10,12,15)-OH(9)/i-14:0); PA(18:3(10,12,15)-OH(9)/i-15:0); PA(18:3(10,12,15)-OH(9)/i-16:0); PA(18:3(10,12,15)-OH(9)/i-17:0); PA(18:3(10,12,15)-OH(9)/i-18:0); PA(18:3(10,12,15)-OH(9)/i-19:0); PA(18:3(10,12,15)-OH(9)/i-20:0); PA(18:3(10,12,15)-OH(9)/i-21:0); PA(18:3(10,12,15)-OH(9)/i-22:0); PA(18:3(10,12,15)-OH(9)/i-24:0); PA(18:3(10,12,15)-OH(9)/P-16:0); PA(18:3(6Z,9Z,12Z)/14:0); PA(18:3(6Z,9Z,12Z)/14:1(9Z)); PA(18:3(6Z,9Z,12Z)/15:0); PA(18:3(6Z,9Z,12Z)/16:0); PA(18:3(6Z,9Z,12Z)/16:1(9Z)); PA(18:3(6Z,9Z,12Z)/18:0); PA(18:3(6Z,9Z,12Z)/18:1(11Z)); PA(18:3(6Z,9Z,12Z)/18:1(12Z)-2OH(9,10)); PA(18:3(6Z,9Z,12Z)/18:1(12Z)-O(9S,10R)); PA(18:3(6Z,9Z,12Z)/18:1(9Z)); PA(18:3(6Z,9Z,12Z)/18:1(9Z)-O(12,13)); PA(18:3(6Z,9Z,12Z)/18:2(10E,12Z)+=O(9)); PA(18:3(6Z,9Z,12Z)/18:2(9Z,11E)+=O(13)); PA(18:3(6Z,9Z,12Z)/18:2(9Z,12Z)); PA(18:3(6Z,9Z,12Z)/18:3(10,12,15)-OH(9)); PA(18:3(6Z,9Z,12Z)/18:3(6Z,9Z,12Z)); PA(18:3(6Z,9Z,12Z)/18:3(9Z,12Z,15Z)); PA(18:3(6Z,9Z,12Z)/18:4(6Z,9Z,12Z,15Z)); PA(18:3(6Z,9Z,12Z)/20:0); PA(18:3(6Z,9Z,12Z)/20:1(11Z)); PA(18:3(6Z,9Z,12Z)/20:2(11Z,14Z)); PA(18:3(6Z,9Z,12Z)/20:3(5Z,11Z,14Z)-O(8,9)); PA(18:3(6Z,9Z,12Z)/20:3(5Z,8Z,11Z)); PA(18:3(6Z,9Z,12Z)/20:3(5Z,8Z,11Z)-O(14R,15S)); PA(18:3(6Z,9Z,12Z)/20:3(5Z,8Z,14Z)-O(11S,12R)); PA(18:3(6Z,9Z,12Z)/20:3(6,8,11)-OH(5)); PA(18:3(6Z,9Z,12Z)/20:3(8Z,11Z,14Z)); PA(18:3(6Z,9Z,12Z)/20:3(8Z,11Z,14Z)-2OH(5,6)); PA(18:3(6Z,9Z,12Z)/20:3(8Z,11Z,14Z)-O(5,6)); PA(18:3(6Z,9Z,12Z)/20:4(5E,8Z,12Z,14Z)-OH(11R)); PA(18:3(6Z,9Z,12Z)/20:4(5Z,7E,11Z,14Z)-OH(9)); PA(18:3(6Z,9Z,12Z)/20:4(5Z,8Z,10E,14Z)-OH(12S)); PA(18:3(6Z,9Z,12Z)/20:4(5Z,8Z,11Z,13E)+=O(15)); PA(18:3(6Z,9Z,12Z)/20:4(5Z,8Z,11Z,13E)-OH(15S)); PA(18:3(6Z,9Z,12Z)/20:4(5Z,8Z,11Z,14Z))

Protein: 1-acylglycerol-3-phosphate O-acyltransferase 6 (Lysophosphatidic acid acyltransferase, zeta), isoform CRA_b (gene AGPAT6, UniProt Q2TU73, HMDBP09413, locus 8p11.21); also called SubName: Testis spermatogenesis apoptosis-related protein 7 (part 2 of 11)